Fatty acid biosynthesis in Taylorella asinigenitalis MCE3
Subsystem of KBase model GCF_000226625.1, a genome-scale metabolic model of Taylorella asinigenitalis MCE3. It holds 27 reactions and 8 genes.
The model file names no subsystems; reactions are grouped by the subsystem or pathway that their identifiers have in BiGG, VMH, KEGG or MetaCyc, so a group may be only a fragment of its pathway.

1. biotin-carboxyl-carrier-protein:carbon-dioxide ligase (ADP-forming) (rxn06672_c0), EC 6.3.4.14
   ATP + H2CO3 + Holo-[carboxylase] ⇌ ADP + Phosphate + H+ + Carboxybiotin-carboxyl-carrier protein  (cytosol)
   Genes: TASI_RS06755 and TASI_RS06750

2. Dodecanoyl-[acyl-carrier protein]:malonyl-CoA C-acyltransferase(decarboxylating, oxoacyl- and enoyl-reducing) (rxn05324_c0), EC 1.3.1.9, 2.3.1.86
   NADH + 2 H+ + (2E)-Dodecenoyl-[acp] → NAD + Dodecanoyl-ACP  (cytosol)
   Genes: TASI_RS01490

3. dodecanoyl-[acyl-carrier-protein]:malonyl-[acyl-carrier-protein] C-acyltransferase (decarboxylating) (rxn05345_c0), EC 2.3.1.179, 2.3.1.180, 2.3.1.41
   Dodecanoyl-ACP + Malonyl-acyl-carrierprotein- → CO2 + 3-oxotetradecanoyl-acp + ACP  (cytosol)
   Genes: TASI_RS02635 and TASI_RS02615

4. (3R)-3-Hydroxytetradecanoyl-[acyl-carrier-protein]:NADP+ oxidoreductase (rxn05342_c0), EC 1.1.1.100, 2.3.1.85, 2.3.1.86
   NADP + HMA ⇌ NADPH + 3-oxotetradecanoyl-acp  (cytosol)
   Genes: TASI_RS03635 and TASI_RS02625

5. [Acyl-carrier-protein] acetyltransferase (rxn05458_c0)
   CoA + H+ + hexadecanoyl-acp ⇌ Palmitoyl-CoA + ACP  (cytosol)
   Genes: TASI_RS02620

6. Malonyl-CoA:[acyl-carrier-protein] S-malonyltransferase (rxn05465_c0), EC 2.3.1.39, 2.3.1.85, 2.3.1.86
   H+ + Malonyl-CoA + ACP ⇌ CoA + Malonyl-acyl-carrierprotein-  (cytosol)
   Genes: TASI_RS02620

7. butyryl-[acyl-carrier protein]:malonyl-[acyl-carrier-protein] C-acyltransferase (decarboxylating) (rxn05346_c0), EC 2.3.1.179, 2.3.1.180, 2.3.1.41
   Butyryl-ACP + Malonyl-acyl-carrierprotein- → CO2 + 3-Oxohexanoyl-[acp] + ACP  (cytosol)
   Genes: TASI_RS02635 and TASI_RS02615

8. (3R)-3-Hydroxyhexanoyl-[acyl-carrier-protein]:NADP+ oxidoreductase (rxn05337_c0), EC 1.1.1.100, 2.3.1.85, 2.3.1.86
   NADP + D-3-Hydroxyhexanoyl-[acp] ⇌ NADPH + 3-Oxohexanoyl-[acp]  (cytosol)
   Genes: TASI_RS03635 and TASI_RS02625

9. acetyl-CoA:[acyl-carrier-protein] S-acetyltransferase (rxn05349_c0), EC 2.3.1.179, 2.3.1.180, 2.3.1.38
   Acetyl-CoA + ACP ⇌ CoA + Acetyl-ACP  (cytosol)
   Genes: TASI_RS02635 and TASI_RS02615

10. Acyl-[acyl-carrier-protein]:malonyl-[acyl-carrier-protein] C-acyltransferase (decarboxylating) (rxn05347_c0), EC 2.3.1.179, 2.3.1.180, 2.3.1.41
   Malonyl-acyl-carrierprotein- + Acetyl-ACP → CO2 + Acetoacetyl-ACP + ACP  (cytosol)
   Genes: TASI_RS02635 and TASI_RS02615

11. (3R)-3-Hydroxybutanoyl-[acyl-carrier protein]:NADP+ oxidoreductase (rxn05339_c0), EC 1.1.1.100, 2.3.1.85, 2.3.1.86
   NADP + (R)-3-Hydroxybutanoyl-[acyl-carrier protein] ⇌ NADPH + Acetoacetyl-ACP  (cytosol)
   Genes: TASI_RS03635 and TASI_RS02625

12. fatty-acyl-ACP synthase (n-C14:0ACP), mitochondrial (rxn09436_c0)
   H2O + 2 NADP + CO2 + Myristoyl-ACP + ACP → 2 NADPH + 2 H+ + Dodecanoyl-ACP + Malonyl-acyl-carrierprotein-  (cytosol)

13. hexanoyl-[acyl-carrier protein]:malonyl-[acyl-carrier-protein] C-acyltransferase (decarboxylating) (rxn05350_c0), EC 2.3.1.179, 2.3.1.180, 2.3.1.41
   H+ + Hexanoyl-ACP + Malonyl-acyl-carrierprotein- → CO2 + 3-oxooctanoyl-acp + ACP  (cytosol)
   Genes: TASI_RS02635 and TASI_RS02615

14. (3R)-3-Hydroxyoctanoyl-[acyl-carrier-protein]:NADP+ oxidoreductase (rxn05341_c0), EC 1.1.1.100, 2.3.1.85, 2.3.1.86
   NADP + (R)-3-Hydroxyoctanoyl-[acyl-carrier protein] ⇌ NADPH + H+ + 3-oxooctanoyl-acp  (cytosol)
   Genes: TASI_RS03635 and TASI_RS02625

15. Decanoyl-[acyl-carrier protein]:malonyl-[acyl-carrier-protein] C-acyltransferase (decarboxylating) (rxn05348_c0), EC 2.3.1.179, 2.3.1.180, 2.3.1.41
   Decanoyl-ACP + Malonyl-acyl-carrierprotein- → CO2 + 3-oxododecanoyl-acp + ACP  (cytosol)
   Genes: TASI_RS02635 and TASI_RS02615

16. (3R)-3-Hydroxydodecanoyl-[acyl-carrier-protein]:NADP+ oxidoreductase (rxn05340_c0), EC 1.1.1.100, 2.3.1.85, 2.3.1.86
   NADP + D-3-Hydroxydodecanoyl-[acp] ⇌ NADPH + 3-oxododecanoyl-acp  (cytosol)
   Genes: TASI_RS03635 and TASI_RS02625

17. Tetradecanoyl-[acyl-carrier protein]:malonyl-[acyl-carrier-protein] C-acyltransferase (decarboxylating) (rxn05344_c0), EC 2.3.1.179, 2.3.1.180, 2.3.1.41
   Myristoyl-ACP + Malonyl-acyl-carrierprotein- → CO2 + 3-oxohexadecanoyl-acp + ACP  (cytosol)
   Genes: TASI_RS02635 and TASI_RS02615

18. (3R)-3-Hydroxypalmitoyl-[acyl-carrier-protein]:NADP+ oxidoreductase (rxn05336_c0), EC 1.1.1.100, 2.3.1.85, 2.3.1.86
   NADP + R-3-hydroxypalmitoyl-acyl-carrierprotein- ⇌ NADPH + 3-oxohexadecanoyl-acp  (cytosol)
   Genes: TASI_RS03635 and TASI_RS02625

19. Octanoyl-[acyl-carrier protein]:malonyl-[acyl-carrier-protein] C-acyltransferase (decarboxylating) (rxn05343_c0), EC 2.3.1.179, 2.3.1.180, 2.3.1.41
   Octanoyl-ACP + Malonyl-acyl-carrierprotein- → CO2 + 3-oxodecanoyl-acp + ACP  (cytosol)
   Genes: TASI_RS02635 and TASI_RS02615

20. (3R)-3-Hydroxydecanoyl-[acyl-carrier-protein]:NADP+ oxidoreductase (rxn05338_c0), EC 1.1.1.100, 2.3.1.85, 2.3.1.86
   NADP + (R)-3-Hydroxydecanoyl-[acyl-carrier protein] ⇌ NADPH + H+ + 3-oxodecanoyl-acp  (cytosol)
   Genes: TASI_RS03635 and TASI_RS02625

21. Decanoyl-[acyl-carrier protein]:malonyl-CoA C-acyltransferase(decarboxylating, oxoacyl- and enoyl-reducing) (rxn05327_c0), EC 1.3.1.9, 2.3.1.86
   NADH + 2 H+ + (2E)-Decenoyl-[acp] → NAD + Decanoyl-ACP  (cytosol)
   Genes: TASI_RS01490

22. Butyryl-[acyl-carrier protein]:malonyl-CoA C-acyltransferase(decarboxylating, oxoacyl- and enoyl-reducing) (rxn05322_c0), EC 1.3.1.9, 2.3.1.86
   NADH + 2 H+ + But-2-enoyl-[acyl-carrier protein] → NAD + Butyryl-ACP  (cytosol)
   Genes: TASI_RS01490

23. rxn07579 (rxn07579_c0), EC 1.3.1.-, 1.3.1.9
   NADH + H+ + (2E)-Octadecenoyl-[acp] ⇌ NAD + Stearoyl-[acyl-carrier protein]  (cytosol)
   Genes: TASI_RS01490

24. Octanoyl-[acyl-carrier protein]:malonyl-CoA C-acyltransferase(decarboxylating, oxoacyl- and enoyl-reducing) (rxn05325_c0), EC 1.3.1.9, 2.3.1.86
   NADH + H+ + (2E)-Octenoyl-[acp] → NAD + Octanoyl-ACP  (cytosol)
   Genes: TASI_RS01490

25. Hexadecanoyl-[acyl-carrier protein]:malonyl-CoA C-acyltransferase(decarboxylating, oxoacyl- and enoyl-reducing) (rxn05328_c0), EC 1.3.1.9, 2.3.1.86
   NADH + H+ + (2E)-Hexadecenoyl-[acp] → NAD + hexadecanoyl-acp  (cytosol)
   Genes: TASI_RS01490

26. Tetradecanoyl-[acyl-carrier protein]:malonyl-CoA C-acyltransferase(decarboxylating, oxoacyl- and enoyl-reducing) (rxn05323_c0), EC 1.3.1.9, 2.3.1.86
   NADH + 2 H+ + (2E)-Tetradecenoyl-[acp] → NAD + Myristoyl-ACP  (cytosol)
   Genes: TASI_RS01490

27. Hexanoyl-[acyl-carrier protein]:malonyl-CoA C-acyltransferase(decarboxylating, oxoacyl- and enoyl-reducing) (rxn05326_c0), EC 1.3.1.9, 2.3.1.86
   NADH + H+ + (2E)-Hexenoyl-[acp] → NAD + Hexanoyl-ACP  (cytosol)
   Genes: TASI_RS01490